One subsystem of SRR9221959.asm1 (Gibbons-Lab/2021_microbiome_course_data), a genome-scale metabolic model of an organism or community that the file does not name: 9 reactions and 10 genes.
The model file names no subsystems; reactions are grouped by the subsystem or pathway that their identifiers have in BiGG, VMH, KEGG or MetaCyc, so a group may be only a fragment of its pathway.

reaction | equation | compartment | EC | gene rule | PMID
Fumarase | Fumarate + H2O <=> L-Malate | cytosol | 4.2.1.2 | k79_28_30 or (k79_28_29 and k79_28_30) | -
Malate dehydrogenase | L-Malate + NAD+ <=> H+ + NADH + Oxaloacetate | cytosol | 1.1.1.299, 1.1.1.37 | k79_145_55 or k79_6_1 or k79_6_40 | -
Citrate synthase | Acetyl-CoA + H2O + Oxaloacetate => Citrate + CoA + H+ | cytosol | 2.3.3.1, 2.3.3.16, 2.3.3.3 | k79_131_14 | -
Aconitate hydratase | Citrate <=> Isocitrate | cytosol | 4.2.1.3 | k79_131_13 | -
Aconitase (half-reaction B, Isocitrate hydro-lyase) | Cis-Aconitate + H2O <=> Isocitrate | cytosol | 4.2.1.3 | k79_131_13 | -
Isocitrate dehydrogenase (NADP) | Isocitrate + NADP+ <=> 2-Oxoglutarate + CO2 + NADPH | cytosol | 1.1.1.42 | k79_131_12 | -
2-Oxogluterate dehydrogenase | 2-Oxoglutarate + CoA + NAD+ => CO2 + NADH + Succinyl-CoA | cytosol | 1.2.1.52, 1.2.4.2, 1.8.1.4, 2.3.1.61 | k79_138_65 | -
Aconitase (half-reaction A, Citrate hydro-lyase) | Citrate <=> Cis-Aconitate + H2O | cytosol | 4.2.1.3 | k79_131_13 | -
Succinate dehydrogenase | FADH2 + Fumarate => FAD + Succinate | cytosol | 1.3.5.1 | k79_84_13 | -

Subsystem: Citric Acid Cycle